Porphyrin and chlorophyll metabolism in Gardnerella vaginalis
Subsystem of 2702.169 (emmamglass/bacterialvaginosis_interactions), a genome-scale metabolic model of Gardnerella vaginalis. It holds 7 reactions and 9 genes.
The model file names no subsystems; reactions are grouped by the subsystem or pathway that their identifiers have in BiGG, VMH, KEGG or MetaCyc, so a group may be only a fragment of its pathway.
The model names genes by KEGG entries, such as kal:KALB_1452. These are probably homologs, not this organism's own genes.

reaction | equation | compartment | EC | gene rule | PMID
Anaerobic Cobalt Chelatase | Co2+ + Sirohydrochlorin ⇌ Cobalt-precorrin 2 + 2 H+ | cytosol | 4.99.1.3 | kal:KALB_1452 | -
(S)-4-Amino-5-oxopentanoate 4,5-aminomutase | L-Glutamate1-semialdehyde ⇌ 5-Aminolevulinate | cytosol | 5.4.3.8 | ckp:ckrop_1905 | -
Coproporphyrinogen-Iii:S-Adenosyl-L-Methionine Oxidoreductase(Decarboxylating) | CoproporphyrinogenIII + 2 S-Adenosyl-L-methionine ⇌ ProtoporphyrinogenIX + 2 5'-Deoxyadenosine + 2 CO2 + 2 L-Methionine | cytosol | 1.3.98.3, 1.3.99.22 | dfo:Dform_00671 | -
CobT | Dimethylbenzimidazole + Nicotinate ribonucleotide ⇌ alpha-Ribazole 5'-phosphate + H+ + Niacin | cytosol | 2.4.2.21 | bpsa:BBU_1201 | -
adenosylcobyric acid synthase (glutamine-hydrolysing) | Adenosyl cobyrinate diamide + 4 H2O + 4 ATP + 4 L-Glutamine ⇌ Adenosylcobyric acid + 4 ADP + 4 Phosphate + 4 L-Glutamate + 4 H+ | cytosol | 6.3.5.10 | dor:Desor_2793 | -
S-Adenosyl-L-Methionine:Cobalt-Precorrin-5B (C1)-Methyltransferase | Cobalt-precorrin 5B + S-Adenosyl-L-methionine ⇌ Cobalt-precorrin 6 + S-Adenosyl-homocysteine + H+ | cytosol | 2.1.1.195 | fpra:CG447_11805 or pth:PTH_0951 | -
Magnesium-protoporphyrin IX chelatase | Mg + Protoporphyrin + H2O + ATP ⇌ Mg-protoporphyrin IX + ADP + Phosphate + 3 H+ | cytosol | 6.6.1.1 | ssan:NX02_18490 or mka:MK0192 | -

Genes: kal:KALB_1452, ckp:ckrop_1905, dfo:Dform_00671, bpsa:BBU_1201, dor:Desor_2793, fpra:CG447_11805, pth:PTH_0951, ssan:NX02_18490, mka:MK0192